Methane metabolism in Vibrio anguillarum (strain ATCC 68554 / 775)
Subsystem of Path2Models BMID000000141941, a genome-scale metabolic model of Vibrio anguillarum (strain ATCC 68554 / 775). It holds 21 reactions and 33 genes.
The model assigns no subsystems; reactions are grouped by the KEGG pathway of their KEGG reaction, so a group may be only a fragment of its pathway. Arrows are two-way because the pipeline did not curate directions.

reaction | equation | compartment | EC | gene rule | PMID
D-fructose-1,6-bisphosphate D-glyceraldehyde-3-phosphate-lyase (glycerone-phosphate-forming) | D-fructofuranose 1,6-bisphosphate(4-) <-> D-glyceraldehyde 3-phosphate + glycerone phosphate | intracellular | 4.1.2.13 | VAA_00184 | -
ATP:D-fructose-6-phosphate 1-phosphotransferase | H(+) + D-fructofuranose 1,6-bisphosphate(4-) + ADP <-> ATP + beta-D-fructofuranose 6-phosphate(2-) | intracellular | 2.7.1.11 | VAA_02577 or VAA_02578 or VAA_02726 | -
D-Fructose-1,6-bisphosphate 1-phosphohydrolase | H2O + D-fructofuranose 1,6-bisphosphate(4-) <-> beta-D-fructofuranose 6-phosphate(2-) + phosphate | intracellular | 3.1.3.11 | VAA_02578 or VAA_02726 or VAA_02577 | -
(S)-malate:NAD+ oxidoreductase | H(+) + NADH(2-) + oxaloacetate <-> NAD(+) + (S)-malate | intracellular | 1.1.1.299, 1.1.1.37, 1.1.1.38 | VAA_01685 | -
3-Phospho-D-glycerate:NAD+ 2-oxidoreductase | H(+) + NADH(2-) + 3-phospho-hydroxypyruvate <-> 3-phospho-D-glycerate + NAD(+) | intracellular | 1.1.1.95 | VAA_03794 | -
2-Phospho-D-glycerate 2,3-phosphomutase | 3-phospho-D-glycerate <-> 2-phospho-D-glycerate | intracellular | 5.4.2.1, 5.4.2.4 | VAA_00342 or VAA_03081 | -
2-phospho-D-glycerate hydro-lyase (phosphoenolpyruvate-forming) | H2O + phosphoenolpyruvate <-> 2-phospho-D-glycerate | intracellular | 4.2.1.11 | VAA_03764 | -
D-Glycerate:NAD+ 2-oxidoreductase | H(+) + NADH(2-) + 3-hydroxypyruvate <-> D-glycerate + NAD(+) | intracellular | 1.1.1.26, 1.1.1.29, 1.1.1.79, 1.1.1.81 | VAA_02769 | -
S-(hydroxymethyl)glutathione dehydrogenase | H(+) + NADH(2-) + S-formylglutathionate(1-) <-> S-(hydroxymethyl)glutathione(1-) + NAD(+) | intracellular | 1.-.-.-, 1.1.1.284 | VAA_01187 | -
3-Phosphoserine:2-oxoglutarate aminotransferase | 2-oxoglutarate + O-phospho-L-serine <-> 3-phospho-hydroxypyruvate + L-glutamate | intracellular | 2.6.1.52 | VAA_02209 | -
O-phospho-L-serine phosphohydrolase | H2O + O-phospho-L-serine <-> L-serine + phosphate | intracellular | 3.1.3.2, 3.1.3.26, 3.1.3.3, 3.1.3.8 | VAA_03666 | -
L-Serine:glyoxylate aminotransferase | L-serine + glyoxylate <-> glycine + 3-hydroxypyruvate | intracellular | 2.6.1.45 | VAA_01746 or VAA_00999 or VAA_01106 | -
5,10-Methylenetetrahydrofolate:glycine hydroxymethyltransferase | (6R)-5,10-methylenetetrahydrofolate + H2O + glycine <-> L-serine + (6S)-5,6,7,8-tetrahydrofolate | intracellular | 2.1.2.1 | VAA_00999 or VAA_01106 or VAA_01001 | -
5,10-methylenetetrahydromethanopterin:glycine hydroxymethyltransferase | H2O + glycine + 5,10-methylenetetrahydromethanopterin(3-) <-> L-serine + 5,6,7,8-tetrahydromethanopterin(3-) | intracellular | 2.1.2.-, 2.1.2.1 | VAA_00999 or VAA_01106 | -
acetyl-CoA:phosphate acetyltransferase | CoA + acetyl phosphate(2-) <-> acetyl-CoA(4-) + phosphate | intracellular | 2.3.1.8 | VAA_03243 | -
Acetate:CoA ligase (AMP-forming) | diphosphate(3-) + AMP + acetyl-CoA(4-) <-> CoA + acetate + ATP | intracellular | 6.2.1.1 | VAA_02547 | -
ATP:acetate phosphotransferase | acetyl phosphate(2-) + ADP <-> acetate + ATP | intracellular | 2.7.2.1, 2.7.2.15 | VAA_03004 or VAA_03242 | -
pyruvate:ferredoxin 2-oxidoreductase (CoA-acetylating) | H(+) + CO(2) + reduced ferredoxin + acetyl-CoA(4-) <-> CoA + oxidized ferredoxin + pyruvate | intracellular | 1.2.7.-, 1.2.7.1 | VAA_00740 or VAA_00741 or VAA_00742 or VAA_02624 or VAA_03184 | -
ATP:pyruvate,water phosphotransferase | H2O + pyruvate + ATP <-> 2 H(+) + AMP + phosphoenolpyruvate + phosphate | intracellular | 2.7.9.2 | VAA_01882 or VAA_00177 or VAA_01561 or VAA_03328 | -
phosphate:oxaloacetate carboxy-lyase (adding phosphate;phosphoenolpyruvate-forming) | H(+) + oxaloacetate + phosphate <-> CO(2) + H2O + phosphoenolpyruvate | intracellular | 4.1.1.31 | VAA_02616 or VAA_00658 | -
S-Formylglutathione hydrolase | H2O + S-formylglutathionate(1-) <-> H(+) + formate + glutathione | intracellular | 3.1.2.12 | VAA_01188 | -

Genes: VAA_00184, VAA_03764, VAA_00342, VAA_03081, VAA_02577, VAA_02578, VAA_02726, VAA_02547, VAA_01685, VAA_01746, VAA_00999, VAA_01106, VAA_03794, VAA_02769, VAA_02209, VAA_03666, VAA_01001, VAA_03243, VAA_03004, VAA_03242, VAA_02616, VAA_00658, VAA_01882, VAA_00177, VAA_01561, VAA_03328, VAA_01188, VAA_01187, VAA_00740, VAA_00741, VAA_00742, VAA_02624, VAA_03184